One subsystem of L_acidophilus_NCFM (cumbof/muODE), a genome-scale metabolic model of an organism or community that the file does not name: 7 reactions and 3 genes.

- 2-Oxoglutarate + L-Aspartate <-> Oxaloacetate + L-Glutamate in the cytosol. L-Aspartate:2-oxoglutarate aminotransferase (EC 2.6.1.1, 2.6.1.57, 2.6.1.27), encoded by NC_006814_3_1609 or NC_006814_3_818 or NC_006814_3_893.
- 2-Oxoglutarate + L-Phenylalanine <-> L-Glutamate + Phenylpyruvate in the cytosol. L-Phenylalanine:2-oxoglutarate aminotransferase (EC 2.6.1.1, 2.6.1.57, 2.6.1.27), encoded by NC_006814_3_1609 or NC_006814_3_818 or NC_006814_3_893.
- 2-Oxoglutarate + L-Tyrosine <-> L-Glutamate + p-hydroxyphenylpyruvate in the cytosol. L-Tyrosine:2-oxoglutarate aminotransferase (EC 2.6.1.1, 2.6.1.57, 2.6.1.27), encoded by NC_006814_3_1609 or NC_006814_3_818 or NC_006814_3_893.
- 2-Oxoglutarate + L-Cysteine <-> L-Glutamate + Mercaptopyruvate in the cytosol. L-Cysteine:2-oxoglutarate aminotransferase (EC 2.6.1.1, 2.6.1.57, 2.6.1.27), encoded by NC_006814_3_1609 or NC_006814_3_818 or NC_006814_3_893.
- 2-Oxoglutarate + L-Cysteate <-> L-Glutamate + 3-Sulfopyruvate in the cytosol. L-Cysteate:2-oxoglutarate aminotransferase (EC 2.6.1.1, 2.6.1.57, 2.6.1.27), encoded by NC_006814_3_1609 or NC_006814_3_818 or NC_006814_3_893.
- 2-Oxoglutarate + 3-Sulfinoalanine <-> L-Glutamate + 3-Sulfinopyruvate in the cytosol. 3-Sulfino-L-alanine:2-oxoglutarate aminotransferase (EC 2.6.1.1, 2.6.1.57, 2.6.1.27), encoded by NC_006814_3_1609 or NC_006814_3_818 or NC_006814_3_893.
- 2-Oxoglutarate + (2S,4R)-2-amino-4-hydroxypentanedioate <-> L-Glutamate + (2R)-2-hydroxy-4-oxopentanedioate in the cytosol. L-erythro-4-Hydroxyglutamate:2-oxoglutarate aminotransferase (EC 2.6.1.1, 2.6.1.57, 2.6.1.27), encoded by NC_006814_3_1609 or NC_006814_3_818 or NC_006814_3_893.

Subsystem: L-aspartate biosynthesis